Pathway: Biosynthesis of secondary metabolites - Vagococcus luciliae (part 1 of 2)
KEGG pathway vlc01110
Organism: Vagococcus luciliae (Prokaryotes > Bacteria > Bacilli > Vagococcus)
Projected from a reference pathway through KEGG orthologs, so not all of it need apply to this organism.
Class: Pathway map

## Threonine biosynthesis, aspartate => homoserine => threonine (module M00018, complete in this genome)
Step 1: L-Aspartate <=> 4-Phospho-L-aspartate. ATP + L-Aspartate <=> ADP + 4-Phospho-L-aspartate (R00480, EC 2.7.2.4). Catalysed by aspartate kinase: lysC (G314FT_07270), yclM (G314FT_16900).
Step 2: 4-Phospho-L-aspartate <=> L-Aspartate 4-semialdehyde. L-Aspartate 4-semialdehyde + Orthophosphate + NADP+ <=> 4-Phospho-L-aspartate + NADPH + H+ (R02291, EC 1.2.1.11). Catalysed by aspartate-semialdehyde dehydrogenase: asd (G314FT_16910).
Step 3: L-Aspartate 4-semialdehyde <=> L-Homoserine. L-Homoserine + NAD+ <=> L-Aspartate 4-semialdehyde + NADH + H+ (R01773, EC 1.1.1.3). Catalysed by homoserine dehydrogenase: hom (G314FT_16890). Alternatively: L-Homoserine + NADP+ <=> L-Aspartate 4-semialdehyde + NADPH + H+ (R01775, EC 1.1.1.3). Catalysed by homoserine dehydrogenase: hom.
Step 4: L-Homoserine <=> O-Phospho-L-homoserine. ATP + L-Homoserine <=> ADP + O-Phospho-L-homoserine (R01771, EC 2.7.1.39). Catalysed by homoserine kinase: thrB (G314FT_16870).
Step 5: O-Phospho-L-homoserine <=> L-Threonine. O-Phospho-L-homoserine + H2O <=> L-Threonine + Orthophosphate (R01466, EC 4.2.3.1). Catalysed by threonine synthase: thrC (G314FT_16880).

## C10-C20 isoprenoid biosynthesis, bacteria (module M00364, complete in this genome)
Step 1: Dimethylallyl diphosphate + Isopentenyl diphosphate <=> Geranyl diphosphate. Dimethylallyl diphosphate + Isopentenyl diphosphate <=> Diphosphate + Geranyl diphosphate (R01658, EC 2.5.1.1). Catalysed by geranylgeranyl diphosphate synthase, type II: G314FT_00530.
Step 2: Geranyl diphosphate + Isopentenyl diphosphate <=> trans,trans-Farnesyl diphosphate. Geranyl diphosphate + Isopentenyl diphosphate <=> Diphosphate + trans,trans-Farnesyl diphosphate (R02003, EC 2.5.1.10). Catalysed by geranylgeranyl diphosphate synthase, type II: G314FT_00530.
Step 3: trans,trans-Farnesyl diphosphate + Isopentenyl diphosphate <=> Geranylgeranyl diphosphate. trans,trans-Farnesyl diphosphate + Isopentenyl diphosphate <=> Diphosphate + Geranylgeranyl diphosphate (R02061, EC 2.5.1.29). Catalysed by geranylgeranyl diphosphate synthase, type II: G314FT_00530.

## Cysteine biosynthesis, serine => cysteine (module M00021, complete in this genome)
Step 1: L-Serine <=> O-Acetyl-L-serine. L-Serine + Acetyl-CoA <=> O-Acetyl-L-serine + CoA (R00586, EC 2.3.1.30). Catalysed by serine O-acetyltransferase: G314FT_02680.
Step 2: O-Acetyl-L-serine + Hydrogen sulfide <=> L-Cysteine. O-Acetyl-L-serine + Hydrogen sulfide <=> L-Cysteine + Acetate (R00897, EC 2.5.1.47). Catalysed by cysteine synthase: cysK (G314FT_02670).

## Menaquinone biosynthesis, chorismate (+ polyprenyl-PP) => menaquinol (module M00116, partly present)
Step 1: Chorismate <=> Isochorismate (R01717, EC 5.4.4.2). Catalysed by menaquinone-specific isochorismate synthase: pchA (G314FT_02430).
Step 2: Isochorismate <=> 2-Succinyl-5-enolpyruvyl-6-hydroxy-3-cyclohexene-1-carboxylate. Isochorismate + 2-Oxoglutarate <=> 2-Succinyl-5-enolpyruvyl-6-hydroxy-3-cyclohexene-1-carboxylate + CO2 (R08165, EC 2.2.1.9). Catalysed by 2-succinyl-5-enolpyruvyl-6-hydroxy-3-cyclohexene-1-carboxylate synthase: menD (G314FT_02420).
Step 3: 2-Succinyl-5-enolpyruvyl-6-hydroxy-3-cyclohexene-1-carboxylate <=> (1R,6R)-6-Hydroxy-2-succinylcyclohexa-2,4-diene-1-carboxylate. 2-Succinyl-5-enolpyruvyl-6-hydroxy-3-cyclohexene-1-carboxylate <=> (1R,6R)-6-Hydroxy-2-succinylcyclohexa-2,4-diene-1-carboxylate + Pyruvate (R08166, EC 4.2.99.20). Catalysed by 2-succinyl-6-hydroxy-2,4-cyclohexadiene-1-carboxylate synthase: menH (G314FT_02410).
Step 4: (1R,6R)-6-Hydroxy-2-succinylcyclohexa-2,4-diene-1-carboxylate <=> 2-Succinylbenzoate. 2-Succinylbenzoate + H2O <=> (1R,6R)-6-Hydroxy-2-succinylcyclohexa-2,4-diene-1-carboxylate (R04031, EC 4.2.1.113). Catalysed by o-succinylbenzoate synthase: menC (G314FT_02400).
Step 5: 2-Succinylbenzoate <=> 2-Succinylbenzoyl-CoA. ATP + 2-Succinylbenzoate + CoA <=> AMP + Diphosphate + 2-Succinylbenzoyl-CoA (R04030, EC 6.2.1.26). Catalysed by o-succinylbenzoate---CoA ligase: menE (G314FT_02440).
Step 6: 2-Succinylbenzoyl-CoA <=> 1,4-Dihydroxy-2-naphthoyl-CoA. 2-Succinylbenzoyl-CoA <=> 1,4-Dihydroxy-2-naphthoyl-CoA + H2O (R07263, EC 4.1.3.36). Catalysed by naphthoate synthase: menB (G314FT_02450).
Step 7: 1,4-Dihydroxy-2-naphthoyl-CoA <=> 1,4-Dihydroxy-2-naphthoate. Reaction R07262. No gene is listed for this step.
Step 8: 1,4-Dihydroxy-2-naphthoate + all-trans-Polyprenyl diphosphate <=> Demethylmenaquinol. all-trans-Polyprenyl diphosphate + 1,4-Dihydroxy-2-naphthoate <=> Demethylmenaquinol + Diphosphate + CO2 (R10757, EC 2.5.1.74). Catalysed by 1,4-dihydroxy-2-naphthoate polyprenyltransferase: menA_1 (G314FT_02190).
Step 9: Demethylmenaquinol <=> Menaquinol. Reaction R09736. No gene is listed for this step.

## Lysine biosynthesis, DAP aminotransferase pathway, aspartate => lysine (module M00527, partly present)
Step 1: L-Aspartate <=> 4-Phospho-L-aspartate. Reaction R00480 (lysC, yclM), as in step 1 of module M00018.
Step 2: 4-Phospho-L-aspartate <=> L-Aspartate 4-semialdehyde. Reaction R02291 (asd), as in step 2 of module M00018.
Step 3: L-Aspartate 4-semialdehyde <=> (2S,4S)-4-Hydroxy-2,3,4,5-tetrahydrodipicolinate. L-Aspartate 4-semialdehyde + Pyruvate <=> (2S,4S)-4-Hydroxy-2,3,4,5-tetrahydrodipicolinate + H2O (R10147, EC 4.3.3.7). Catalysed by 4-hydroxy-tetrahydrodipicolinate synthase: dapA (G314FT_07280).
Step 4: (2S,4S)-4-Hydroxy-2,3,4,5-tetrahydrodipicolinate <=> 2,3,4,5-Tetrahydrodipicolinate. 2,3,4,5-Tetrahydrodipicolinate + NAD+ + H2O <=> (2S,4S)-4-Hydroxy-2,3,4,5-tetrahydrodipicolinate + NADH + H+ (R04198, EC 1.17.1.8). Catalysed by 4-hydroxy-tetrahydrodipicolinate reductase: dapB (G314FT_07290). Alternatively: 2,3,4,5-Tetrahydrodipicolinate + NADP+ + H2O <=> (2S,4S)-4-Hydroxy-2,3,4,5-tetrahydrodipicolinate + NADPH + H+ (R04199, EC 1.17.1.8). Catalysed by 4-hydroxy-tetrahydrodipicolinate reductase: dapB.
Step 5: 2,3,4,5-Tetrahydrodipicolinate <=> LL-2,6-Diaminoheptanedioate. Reaction R07613. No gene is listed for this step.
Step 6: LL-2,6-Diaminoheptanedioate <=> meso-2,6-Diaminoheptanedioate. Reaction R02735. No gene is listed for this step.
Step 7: meso-2,6-Diaminoheptanedioate <=> L-Lysine. meso-2,6-Diaminoheptanedioate <=> L-Lysine + CO2 (R00451, EC 4.1.1.20). Catalysed by diaminopimelate decarboxylase: lysA (G314FT_07330).

## Shikimate pathway, phosphoenolpyruvate + erythrose-4P => chorismate (module M00022, partly present)
Step 1: Phosphoenolpyruvate + D-Erythrose 4-phosphate <=> 2-Dehydro-3-deoxy-D-arabino-heptonate 7-phosphate. Phosphoenolpyruvate + D-Erythrose 4-phosphate + H2O <=> 2-Dehydro-3-deoxy-D-arabino-heptonate 7-phosphate + Orthophosphate (R01826, EC 2.5.1.54). Catalysed by 3-deoxy-7-phosphoheptulonate synthase: aroF (G314FT_15150).
Step 2: 2-Dehydro-3-deoxy-D-arabino-heptonate 7-phosphate <=> 3-Dehydroquinate. 2-Dehydro-3-deoxy-D-arabino-heptonate 7-phosphate <=> 3-Dehydroquinate + Orthophosphate (R03083, EC 4.2.3.4). Catalysed by 3-dehydroquinate synthase: aroB (G314FT_15140).
Step 3: 3-Dehydroquinate <=> 3-Dehydroshikimate. 3-Dehydroquinate <=> 3-Dehydroshikimate + H2O (R03084, EC 4.2.1.10). Catalysed by 3-dehydroquinate dehydratase I: aroD (G314FT_15960).
Step 4: 3-Dehydroshikimate <=> Shikimate. Reaction R02413. No gene is listed for this step.
Step 5: Shikimate <=> Shikimate 3-phosphate. ATP + Shikimate <=> ADP + Shikimate 3-phosphate (R02412, EC 2.7.1.71). Catalysed by shikimate kinase: aroK (G314FT_15100).
Step 6: Shikimate 3-phosphate <=> 5-O-(1-Carboxyvinyl)-3-phosphoshikimate. Phosphoenolpyruvate + Shikimate 3-phosphate <=> Orthophosphate + 5-O-(1-Carboxyvinyl)-3-phosphoshikimate (R03460, EC 2.5.1.19). Catalysed by 3-phosphoshikimate 1-carboxyvinyltransferase: aroA (G314FT_15110).
Step 7: 5-O-(1-Carboxyvinyl)-3-phosphoshikimate <=> Chorismate. 5-O-(1-Carboxyvinyl)-3-phosphoshikimate <=> Chorismate + Orthophosphate (R01714, EC 4.2.3.5). Catalysed by chorismate synthase: aroC (G314FT_15130).

## C5 isoprenoid biosynthesis, mevalonate pathway (module M00095, partly present)
Step 1: Acetyl-CoA <=> Acetoacetyl-CoA. 2 Acetyl-CoA <=> CoA + Acetoacetyl-CoA (R00238, EC 2.3.1.9). Catalysed by acetyl-CoA C-acetyltransferase: thlA (G314FT_09890).
Step 2: Acetoacetyl-CoA + Acetyl-CoA <=> (S)-3-Hydroxy-3-methylglutaryl-CoA. (S)-3-Hydroxy-3-methylglutaryl-CoA + CoA <=> Acetyl-CoA + H2O + Acetoacetyl-CoA (R01978, EC 2.3.3.10). Catalysed by hydroxymethylglutaryl-CoA synthase: mvaS (G314FT_11490).
Step 3: (S)-3-Hydroxy-3-methylglutaryl-CoA <=> (R)-Mevalonate. Reaction R02082. No gene is listed for this step.
Step 4: (R)-Mevalonate <=> (R)-5-Phosphomevalonate. ATP + (R)-Mevalonate <=> ADP + (R)-5-Phosphomevalonate (R02245, EC 2.7.1.36). Catalysed by mevalonate kinase: galK (G314FT_19950).
Step 5: (R)-5-Phosphomevalonate <=> (R)-5-Diphosphomevalonate. ATP + (R)-5-Phosphomevalonate <=> ADP + (R)-5-Diphosphomevalonate (R03245, EC 2.7.4.2). Catalysed by phosphomevalonate kinase: G314FT_19970.
Step 6: (R)-5-Diphosphomevalonate <=> Isopentenyl diphosphate. ATP + (R)-5-Diphosphomevalonate <=> ADP + Orthophosphate + Isopentenyl diphosphate + CO2 (R01121, EC 4.1.1.33). Catalysed by diphosphomevalonate decarboxylase: G314FT_19960.
Step 7: Isopentenyl diphosphate <=> Dimethylallyl diphosphate (R01123, EC 5.3.3.2). Catalysed by isopentenyl-diphosphate Delta-isomerase: fni (G314FT_19980).

## Ornithine-ammonia cycle (module M00978, partly present)
Step 1: Ammonia <=> L-Glutamine. ATP + L-Glutamate + Ammonia <=> ADP + Orthophosphate + L-Glutamine (R00253, EC 6.3.1.2). Catalysed by glutamine synthetase: glnA (G314FT_16650).
Step 2: L-Glutamine <=> Carbamoyl phosphate. 2 ATP + L-Glutamine + HCO3- + H2O <=> 2 ADP + Orthophosphate + L-Glutamate + Carbamoyl phosphate (R00575, EC 6.3.5.5). Catalysed by carbamoyl-phosphate synthase large subunit: carB (G314FT_14860); carbamoyl-phosphate synthase small subunit: carA (G314FT_14850).
Step 3: Carbamoyl phosphate <=> L-Citrulline. Reaction R01398. No gene is listed for this step.
Step 4: L-Citrulline <=> N-(L-Arginino)succinate. ATP + L-Citrulline + L-Aspartate <=> AMP + Diphosphate + N-(L-Arginino)succinate (R01954, EC 6.3.4.5). Catalysed by argininosuccinate synthase: argG (G314FT_18420).
Step 5: N-(L-Arginino)succinate <=> L-Arginine. N-(L-Arginino)succinate <=> Fumarate + L-Arginine (R01086, EC 4.3.2.1). Catalysed by argininosuccinate lyase: argH (G314FT_18410).
Step 6: L-Arginine <=> CO2 + Ammonia. Reaction R13308. No gene is listed for this step.

## Phenylalanine biosynthesis, chorismate => phenylpyruvate => phenylalanine (module M00024, partly present)
Step 1: Chorismate <=> Prephenate (R01715, EC 5.4.99.5). Catalysed by chorismate mutase: G314FT_04260; chorismate mutase: G314FT_16860.
Step 2: Prephenate <=> Phenylpyruvate. Prephenate <=> Phenylpyruvate + H2O + CO2 (R01373, EC 4.2.1.51). Catalysed by prephenate dehydratase: pheA (G314FT_15090).
Step 3: Phenylpyruvate <=> L-Phenylalanine. Reaction R00694. No gene is listed for this step.

## Further reactions
(S)-3-Hydroxy-3-methylglutaryl-CoA <=> (R)-Mevalonate. (R)-Mevalonate + CoA + 2 NAD+ <=> (S)-3-Hydroxy-3-methylglutaryl-CoA + 2 NADH + 2 H+ (R02081, EC 1.1.1.88). Catalysed by hydroxymethylglutaryl-CoA reductase: mvaA (G314FT_11480).
3-Methyl-2-oxobutanoic acid <=> L-Valine. L-Valine + 2-Oxoglutarate <=> 3-Methyl-2-oxobutanoic acid + L-Glutamate (R01214, EC 2.6.1.42). Catalysed by branched-chain amino acid aminotransferase: ilvE (G314FT_01480).
(S)-3-Methyl-2-oxopentanoic acid <=> L-Isoleucine. L-Isoleucine + 2-Oxoglutarate <=> (S)-3-Methyl-2-oxopentanoic acid + L-Glutamate (R02199, EC 2.6.1.42). Catalysed by branched-chain amino acid aminotransferase: ilvE.
Coproporphyrinogen III <=> Protoporphyrinogen IX. Coproporphyrinogen III + 2 S-Adenosyl-L-methionine <=> Protoporphyrinogen IX + 2 CO2 + 2 L-Methionine + 2 5'-Deoxyadenosine (R06895, EC 1.3.98.3). Catalysed by oxygen-independent coproporphyrinogen III oxidase: hemW (G314FT_12370).
Protoporphyrin <=> Heme. Protoporphyrin + Fe2+ <=> Heme + 2 H+ (R00310, EC 4.98.1.1). Catalysed by protoporphyrin/coproporphyrin ferrochelatase: hemH (G314FT_06190).
Hydrogen peroxide <=> Oxygen. 2 Hydrogen peroxide <=> Oxygen + 2 H2O (R00009, EC 1.11.1.6). Catalysed by catalase: katA (G314FT_03190).
Glycine <=> L-Serine. 5,10-Methylenetetrahydrofolate + Glycine + H2O <=> Tetrahydrofolate + L-Serine (R00945, EC 2.1.2.1). Catalysed by glycine hydroxymethyltransferase: glyA (G314FT_19540).
Glycine <=> Ammonia. Glycine + Tetrahydrofolate + NAD+ <=> 5,10-Methylenetetrahydrofolate + Ammonia + CO2 + NADH + H+ (R01221, EC 1.4.1.27). Catalysed by dihydrolipoyl dehydrogenase: pdhD_1 (G314FT_10000), pdhD_2 (G314FT_18830); glycine cleavage system H protein: gcvH (G314FT_19850).
Riboflavin <=> FMN. ATP + Riboflavin <=> ADP + FMN (R00549, EC 2.7.1.26). Catalysed by riboflavin kinase / FMN adenylyltransferase: ribF (G314FT_12360).
FMN <=> FAD. ATP + FMN <=> Diphosphate + FAD (R00161, EC 2.7.7.2). Catalysed by riboflavin kinase / FMN adenylyltransferase: ribF.
D-Fructose 6-phosphate <=> D-Mannose 6-phosphate. D-Mannose 6-phosphate <=> D-Fructose 6-phosphate (R00772, EC 5.3.1.8). Catalysed by mannose-6-phosphate isomerase: yvyI (G314FT_19240).
D-Mannose 6-phosphate <=> D-Mannose 1-phosphate (R01818, EC 5.4.2.8). Catalysed by phosphomannomutase: algC (G314FT_06500).
4-(Cytidine 5'-diphospho)-2-C-methyl-D-erythritol <=> 2-Phospho-4-(cytidine 5'-diphospho)-2-C-methyl-D-erythritol. 4-(Cytidine 5'-diphospho)-2-C-methyl-D-erythritol + ATP <=> 2-Phospho-4-(cytidine 5'-diphospho)-2-C-methyl-D-erythritol + ADP (R05634, EC 2.7.1.148). Catalysed by 4-diphosphocytidyl-2-C-methyl-D-erythritol kinase: ispE (G314FT_01980).
Anthraniloyl-CoA <=> 2-Methylquinolin-4-ol. Anthraniloyl-CoA + 2 Malonyl-CoA <=> 2-Methylquinolin-4-ol + 3 CO2 + 3 CoA (R12049, EC 2.3.1.-). Catalysed by acyl carrier protein: acpP (G314FT_03300), acpA (G314FT_13430).
L-Methionine <=> S-Adenosyl-L-methionine. Orthophosphate + Diphosphate + S-Adenosyl-L-methionine <=> ATP + L-Methionine + H2O (R00177, EC 2.5.1.6). Catalysed by S-adenosylmethionine synthetase: metK (G314FT_04610).
2-Dehydropantoate <=> (R)-Pantoate. (R)-Pantoate + NADP+ <=> 2-Dehydropantoate + NADPH + H+ (R02472, EC 1.1.1.169). Catalysed by 2-dehydropantoate 2-reductase: G314FT_14080.
L-Aspartate <=> beta-Alanine. L-Aspartate <=> beta-Alanine + CO2 (R00489, EC 4.1.1.15). Catalysed by glutamate decarboxylase: gadB (G314FT_19020).
L-Arogenate <=> L-Phenylalanine. L-Arogenate <=> L-Phenylalanine + H2O + CO2 (R00691, EC 4.2.1.51). Catalysed by prephenate dehydratase: pheA.
trans,trans-Farnesyl diphosphate <=> di-trans,poly-cis-Undecaprenyl diphosphate. trans,trans-Farnesyl diphosphate + 8 Isopentenyl diphosphate <=> di-trans,poly-cis-Undecaprenyl diphosphate + 8 Diphosphate (R06447, EC 2.5.1.31). Catalysed by undecaprenyl diphosphate synthase: uppS (G314FT_12160).
Acyl-carrier protein + Malonyl-CoA <=> Malonyl-[acyl-carrier protein]. Malonyl-CoA + Acyl-carrier protein <=> CoA + Malonyl-[acyl-carrier protein] (R01626, EC 2.3.1.39). Catalysed by [acyl-carrier-protein] S-malonyltransferase: fabD (G314FT_13450).
Acetyl-CoA <=> Malonyl-CoA. ATP + Acetyl-CoA + HCO3- <=> ADP + Orthophosphate + Malonyl-CoA (R00742, EC 6.4.1.2). Catalysed by acetyl-CoA carboxylase, biotin carboxylase subunit: cfiB (G314FT_13500); acetyl-CoA carboxylase carboxyl transferase subunit alpha: accA (G314FT_13520); acetyl-CoA carboxylase carboxyl transferase subunit beta: accD (G314FT_13510); acetyl-CoA carboxylase biotin carboxyl carrier protein: accB (G314FT_13480).
Acetaldehyde <=> Acetate. Acetaldehyde + NAD+ + H2O <=> Acetate + NADH + H+ (R00710, EC 1.2.1.3). Catalysed by aldehyde dehydrogenase (NAD+): aldA (G314FT_12510).
Malonyl-CoA <=> Dodecanoyl-[acyl-carrier protein]. Malonyl-CoA + Acetyl-CoA <=> Dodecanoyl-[acyl-carrier protein] (R11671). Catalysed by 3-oxoacyl-[acyl-carrier protein] reductase: fabG_1 (G314FT_02070), fabG_2 (G314FT_08250), fabG_3 (G314FT_13460); [acyl-carrier-protein] S-malonyltransferase: fabD.
Phosphoenolpyruvate + Glycerone <=> Pyruvate + Glycerone phosphate (R01012, EC 2.7.1.121). Catalysed by phosphoenolpyruvate---glycerone phosphotransferase subunit DhaK: dhaK_2 (G314FT_00990).
Pyruvate <=> Phosphoenolpyruvate. ATP + Pyruvate <=> ADP + Phosphoenolpyruvate (R00200, EC 2.7.1.40). Catalysed by pyruvate kinase: pyk (G314FT_17220).
Pyruvate <=> Acetyl-CoA. Pyruvate + CoA + NAD+ <=> Acetyl-CoA + CO2 + NADH + H+ (R00209, EC 1.2.1.104). Catalysed by pyruvate dehydrogenase E1 component subunit alpha: pdhA_1 (G314FT_09970), pdhA_2 (G314FT_18810); pyruvate dehydrogenase E1 component subunit beta: pdhB_1 (G314FT_09980), pdhB_2 (G314FT_18800); dihydrolipoyl dehydrogenase: pdhD_1, pdhD_2; pyruvate dehydrogenase E2 component (dihydrolipoyllysine-residue acetyltransferase): pdhC_1 (G314FT_09990), pdhC_2 (G314FT_18790).
Pyruvate <=> Acetyl-CoA. 2 Reduced ferredoxin + Acetyl-CoA + CO2 + 2 H+ <=> 2 Oxidized ferredoxin + Pyruvate + CoA (R01196, EC 1.2.7.1). Catalysed by pyruvate-ferredoxin/flavodoxin oxidoreductase: G314FT_10450.
Dimethylallyl diphosphate <=> tRNA containing 6-isopentenyladenosine. Dimethylallyl diphosphate + tRNA adenine <=> Diphosphate + tRNA containing 6-isopentenyladenosine (R01122, EC 2.5.1.75). Catalysed by tRNA dimethylallyltransferase: miaA (G314FT_16690).
(S)-2-Acetolactate <=> (R)-Acetoin. (S)-2-Acetolactate <=> (R)-Acetoin + CO2 (R02948, EC 4.1.1.5). Catalysed by acetolactate decarboxylase: aldB (G314FT_02510).
Diacetyl <=> (S)-Acetoin. Diacetyl + NADH + H+ <=> (S)-Acetoin + NAD+ (R09078, EC 1.1.1.304). Catalysed by meso-butanediol dehydrogenase / (S,S)-butanediol dehydrogenase / diacetyl reductase: butA (G314FT_01400).
L-Valine <=> 3-Methyl-2-oxobutanoic acid. L-Valine + Pyruvate <=> 3-Methyl-2-oxobutanoic acid + L-Alanine (R01215, EC 2.6.1.66). Catalysed by alanine-synthesizing transaminase: alaA (G314FT_10920).
2-Oxoglutarate <=> Succinyl-CoA. 2-Oxoglutarate + CoA + NAD+ <=> Succinyl-CoA + CO2 + NADH + H+ (R08549, EC 1.2.1.105). Catalysed by dihydrolipoyl dehydrogenase: pdhD_1, pdhD_2.
L-Glutamate <=> L-Glutamyl 5-phosphate. ATP + L-Glutamate <=> ADP + L-Glutamyl 5-phosphate (R00239, EC 2.7.2.11). Catalysed by glutamate 5-kinase: proB (G314FT_07500).
3-Phospho-D-glycerate <=> 3-Phospho-D-glyceroyl phosphate. ATP + 3-Phospho-D-glycerate <=> ADP + 3-Phospho-D-glyceroyl phosphate (R01512, EC 2.7.2.3). Catalysed by phosphoglycerate kinase: pgk (G314FT_13060).
L-Serine <=> Pyruvate. L-Serine <=> Pyruvate + Ammonia (R00220, EC 4.3.1.17). Catalysed by L-serine dehydratase: sdhB (G314FT_01190), sdhA (G314FT_01200).
L-Cystathionine <=> L-Homocysteine. L-Cystathionine + H2O <=> L-Homocysteine + Ammonia + Pyruvate (R01286, EC 4.4.1.13). Catalysed by cysteine-S-conjugate beta-lyase: metC (G314FT_14780).
2-Oxo-5-methylthiopentanoic acid <=> Homomethionine. 2-Oxo-5-methylthiopentanoic acid + L-Amino acid <=> Homomethionine + 2-Oxo acid (R08622, EC 2.6.1.-). Catalysed by branched-chain amino acid aminotransferase: ilvE.
2-Phospho-D-glycerate <=> Phosphoenolpyruvate. 2-Phospho-D-glycerate <=> Phosphoenolpyruvate + H2O (R00658, EC 4.2.1.11). Catalysed by enolase 1/2/3: eno (G314FT_13090).
2-Phospho-D-glycerate <=> 3-Phospho-D-glycerate (R01518, EC 5.4.2.11, 5.4.2.12). Catalysed by 2,3-bisphosphoglycerate-dependent phosphoglycerate mutase: gpmA (G314FT_05750); 2,3-bisphosphoglycerate-independent phosphoglycerate mutase: gpmI (G314FT_13080).
Ammonia <=> L-Glutamine. L-Glutamine + H2O <=> L-Glutamate + Ammonia (R00256, EC 3.5.1.2, 6.3.5.5). Catalysed by glutaminase: glsA (G314FT_11610); carbamoyl-phosphate synthase large subunit: carB; carbamoyl-phosphate synthase small subunit: carA; phosphoribosylformylglycinamidine synthase subunit PurQ / glutaminase: purQ (G314FT_20160).
L-Proline <=> (S)-1-Pyrroline-5-carboxylate. L-Proline + NAD+ <=> (S)-1-Pyrroline-5-carboxylate + NADH + H+ (R01248, EC 1.5.1.2). Catalysed by pyrroline-5-carboxylate reductase: proC (G314FT_14740).
